Two-component system - Yersinia pseudotuberculosis 1
KEGG pathway ypc02020
Organism: Yersinia pseudotuberculosis 1 (Prokaryotes > Bacteria > Enterobacteria > Yersinia)
The steps and any description are KEGG's general ones. This genome's genes are matched to them by orthology.
Class: Environmental Information Processing > Signal transduction

Interactions and regulation (reference wiring, genes placed by orthology)
  Orthophosphate is linked to phoR (relation type not given).
  phoR activates phoB and phoP by phosphorylation.
  phoB induces expression of BZ23_1788 [ALP].
  phoP induces expression of BZ23_1788 [ALP].
  Nitrate/Nitrite is linked to narX (relation type not given).
  Magnesium cation is linked to BZ23_2013 [phoQ] (relation type not given).
  BZ23_2013 [phoQ] activates phoP by phosphorylation.
  phoP induces expression of BZ23_1767 [pagO].
  Polymyxin B is linked to BZ23_2013 [phoQ] (relation type not given).
  Potassium cation is linked to BZ23_3384 [envZ] (relation type not given).
  BZ23_3384 [envZ] activates ompR by phosphorylation.
  ompR induces expression of ompC and BZ23_1048 [ompF].
  D-Glucose 6-phosphate is linked to BZ23_3478 [uhpC] (relation type not given).
  BZ23_3478 [uhpC] activates BZ23_3479 [uhpB].
  BZ23_3479 [uhpB] activates uhpA by phosphorylation.
  BZ23_1798 [rstB] activates BZ23_1797 [rstA] by phosphorylation.
  cpxA activates cpxR by phosphorylation.
  cpxR induces expression of BZ23_226 [degP] and BZ23_3079 [mzrA].
  BZ23_3079 [mzrA] activates BZ23_3384 [envZ].
  BZ23_2735 [creC] activates BZ23_2736 [creB] by phosphorylation.
  D-Glucose is linked to the complex of BZ23_857 [rcsC] + BZ23_2569 [rcsF] (relation type not given).
  The complex of BZ23_857 [rcsC] + BZ23_2569 [rcsF] activates BZ23_859 [rcsD] by phosphorylation.
  BZ23_859 [rcsD] activates rcsB by phosphorylation.
  csrA induces expression of BZ23_227 [barA].
  BZ23_227 [barA] activates uvrY by phosphorylation.
  Fe3+ is linked to BZ23_4112 [basS] (relation type not given).
  BZ23_4112 [basS] activates BZ23_4113 [basR] by phosphorylation.
  BZ23_4113 [basR] induces expression of BZ23_1904 [arnB].
  Copper is linked to BZ23_1552 [cusS] (relation type not given).
  BZ23_1552 [cusS] activates BZ23_1553 [cusR] by phosphorylation.
  BZ23_2404 [baeS] activates BZ23_2405 [baeR] by phosphorylation.
  BZ23_2405 [baeR] induces expression of BZ23_2403 [mdtD] and BZ23_2353 [acrD].
  BZ23_2405 [baeR] represses expression of BZ23_2400 [mdtA], BZ23_2401 [mdtB] and BZ23_2402 [mdtC].
  Potassium cation activates BZ23_2505 [kdpD].
  BZ23_2505 [kdpD] activates kdpE by phosphorylation.
  kdpE induces expression of kdpA, kdpB and kdpC.
  Ubiquinone/Menaquinone/2-Demethylmenaquinone inhibits BZ23_3095 [arcB].
  BZ23_3095 [arcB] activates BZ23_77 [arcA] by phosphorylation.
  glnD activates glnB.
  glnB activates glnL.
  glnL activates ntrC by phosphorylation.
  ntrC induces expression of glnA.
  Zinc cation/Lead is linked to BZ23_798 [zraS] (relation type not given).
  BZ23_798 [zraS] activates BZ23_799 [zraR] by phosphorylation.
  BZ23_799 [zraR] induces expression of zraP.
  Nitrogen is linked to glnL (relation type not given).
  BZ23_2459 [glrK] activates the complex of BZ23_2457 [glrR] + rpoN by phosphorylation.
  The complex of cheA + bdlA group (bdlA, BZ23_2002 [aer], BZ23_1977 [tsr], BZ23_2647 [tsr], BZ23_3544 [tar], BZ23_1988 [trg], BZ23_1976 [tap], BZ23_868 [mcp]) + BZ23_1980 [cheW] activates cheY and BZ23_1974 [cheB] by phosphorylation.
  BZ23_1974 [cheB] inhibits bdlA group by demethylation.
  cheR activates bdlA group by methylation.
  BZ23_3953 [ssrA] activates BZ23_3952 [ssrB] by phosphorylation.
  BZ23_3952 [ssrB] induces expression of BZ23_3953 [ssrA] and BZ23_3952 [ssrB].
  Pyruvate activates BZ23_3413 [btsS].
  BZ23_3413 [btsS] activates BZ23_322 [btsR] by phosphorylation.
  flgM inhibits fliA/BZ23_2883 [fliA].

Genes
  phoR (BZ23_439): phosphate regulon sensor kinase PhoR [K07636; EC 2.7.13.3]
  phoB (BZ23_438): phosphate regulon transcriptional regulatory protein PhoB [K07657]
  phoP (BZ23_2318): alkaline phosphatase synthesis transcriptional regulatory protein phoP [K07658]
  BZ23_1788: alkaline phosphatase family protein [K01077; EC 3.1.3.1]
  pstS (BZ23_3598): phosphate ABC transporter, phosphate-binding protein PstS [K02040]
  pstS (BZ23_440): phosphate ABC transporter, phosphate-binding protein PstS [K02040]
  BZ23_2013: HAMP domain protein [K07637; EC 2.7.13.3]
  phoP (BZ23_2012): alkaline phosphatase synthesis transcriptional regulatory protein phoP [K07660]
  BZ23_1767: eamA-like transporter family protein [K07790]
  BZ23_3384: HAMP domain protein [K07638; EC 2.7.13.3]
  ompR (BZ23_3385): transcriptional regulatory protein ompR [K07659]
  ompC (BZ23_862): outer membrane protein C [K09475]
  BZ23_1048: gram-negative porin family protein [K09476]
  cpxA (BZ23_3684): sensor protein CpxA [K07640; EC 2.7.13.3]
  cpxR (BZ23_3685): transcriptional regulatory protein CpxR [K07662]
  BZ23_3079: hypothetical protein [K25864]
  BZ23_1798: HAMP domain protein [K07639; EC 2.7.13.3]
  BZ23_1797: hypothetical protein [K07661]
  BZ23_226: peptidase Do family protein [K04771; EC 3.4.21.107]
  BZ23_2735: HAMP domain protein [K07641; EC 2.7.13.3]
  BZ23_2736: hypothetical protein [K07663]
  BZ23_2404: HAMP domain protein [K07642; EC 2.7.13.3]
  BZ23_2405: response regulator [K07664]
  BZ23_2400: efflux transporter, RND family, MFP subunit [K07799]
  BZ23_2401: acrB/AcrD/AcrF family protein [K07788]
  BZ23_2402: acrB/AcrD/AcrF family protein [K07789]
  BZ23_2403: drug resistance MFS transporter, drug:H+ antiporter-2 family protein [K18326]
  BZ23_2353: RND transporter, hydrophobe/amphiphile efflux-1 family protein [K18324]
  BZ23_4112: HAMP domain protein [K07643; EC 2.7.13.3]
  BZ23_4113: hypothetical protein [K07771]
  BZ23_1904: beta-eliminating lyase family protein [K07806; EC 2.6.1.87]
  BZ23_1552: heavy metal sensor kinase family protein [K07644; EC 2.7.13.3]
  BZ23_1553: response regulator [K07665]
  BZ23_3167: oxidoreductase molybdopterin binding domain protein [K07147; EC 1.8.-.-]
  BZ23_3168: ferric reductase like transmembrane component family protein [K17247]
  BZ23_1985: flagellar transcriptional activator family protein [K02403]
  flhC (BZ23_1984): flagellar transcriptional regulator FlhC [K02402]
  BZ23_1348: hypothetical protein [K02406]
  BZ23_2889: hypothetical protein [K02406]
  BZ23_2892: hypothetical protein [K02406]
  fliA (BZ23_1349): RNA polymerase sigma factor for flagellar operon [K02405]
  BZ23_2883: RNA polymerase sigma factor, FliA/WhiG family protein [K02405]
  motA (BZ23_1983): flagellar motor stator protein MotA [K02556]
  motA (BZ23_2882): flagellar motor stator protein MotA [K02556]
  BZ23_2505: universal stress family protein [K07646; EC 2.7.13.3]
  kdpE (BZ23_2506): KDP operon transcriptional regulatory protein kdpE [K07667]
  kdpA (BZ23_2502): K+-transporting ATPase, A subunit [K01546]
  kdpB (BZ23_2503): K+-transporting ATPase, B subunit [K01547; EC 7.2.2.6]
  kdpC (BZ23_2504): K+-transporting ATPase, C subunit [K01548]
  BZ23_3095: sensory box protein [K07648; EC 2.7.13.3]
  BZ23_77: hypothetical protein [K07773]
  dnaA (BZ23_3577): chromosomal replication initiator protein DnaA [K02313]
  BZ23_321: transporter, anaerobic C4-dicarboxylate uptake family protein [K07792]
  BZ23_1143: malic enzyme, NAD binding domain protein [K00027; EC 1.1.1.38]
  BZ23_3413: histidine kinase family protein [K27882; EC 2.7.13.3]
  BZ23_322: response regulator [K27883]
  narX (BZ23_1511): nitrate/nitrite sensor protein narX [K07673; EC 2.7.13.3]
  BZ23_2351: bacterial regulatory s, luxR family protein [K07685]
  frdA (BZ23_4053): fumarate reductase, flavoprotein subunit [K00244; EC 1.3.5.1]
  frdB (BZ23_4052): fumarate reductase iron-sulfur subunit [K00245; EC 1.3.5.1]
  frdC (BZ23_4051): fumarate reductase subunit C [K00246]
  frdD (BZ23_4050): fumarate reductase subunit D [K00247]
  BZ23_3478: phosphoglycerate transporter family protein [K07783]
  BZ23_3479: histidine kinase family protein [K07675; EC 2.7.13.3]
  uhpA (BZ23_3480): transcriptional regulatory protein uhpA [K07686]
  BZ23_1226: bacterial regulatory s, luxR family protein [K20264]
  BZ23_2569: putative protein rcsF [K06080]
  BZ23_857: rcsC Alpha-Beta-Loop family protein [K07677; EC 2.7.13.3]
  BZ23_859: hpt domain protein [K07676; EC 2.7.13.3]
  rcsB (BZ23_858): rcsB protein [K07687]
  BZ23_227: HAMP domain protein [K07678; EC 2.7.13.3]
  uvrY (BZ23_1371): response regulator [K07689]
  csrA (BZ23_304): carbon storage regulator [K03563]
  BZ23_1476: hpt domain protein [K07679; EC 2.7.13.3]
  BZ23_1477: bacterial regulatory s, luxR family protein [K07688]
  BZ23_1954: spore Coat Protein U domain protein [K27078]
  BZ23_1955: spore Coat Protein U domain protein [K27078]
  BZ23_1956: spore Coat Protein U domain protein [K27078]
  BZ23_1959: spore Coat Protein U domain protein [K27078]
  BZ23_1957: hypothetical protein [K07346]
  BZ23_1473: hypothetical protein [K07347]
  BZ23_1944: hypothetical protein [K07347]
  BZ23_1958: outer membrane usher family protein [K07347]
  BZ23_2249: hypothetical protein [K07347]
  BZ23_3781: hypothetical protein [K07347]
  BZ23_943: hypothetical protein [K07347]
  BZ23_2939: putative membrane protein [K02279]
  BZ23_2940: bacterial type II and III secretion system family protein [K02280]
  BZ23_2942: hypothetical protein [K02282]
  BZ23_2943: ATP synthase alpha/beta family, nucleotide-binding domain protein [K02283; EC 7.4.2.8]
  BZ23_2944: type II secretion system (T2SS), F family protein [K12510]
  BZ23_2945: type II secretion system (T2SS), F family protein [K12511]
  glnD (BZ23_2599): protein-P-II uridylyltransferase [K00990; EC 2.7.7.59]
  glnB (BZ23_2455): nitrogen regulatory protein P-II [K04751]
  glnL (BZ23_3639): nitrogen regulation protein NR [K07708; EC 2.7.13.3]
  ntrC (BZ23_3638): nitrogen regulation protein NR [K07712]
  glnA (BZ23_3640): glutamine synthetase, type I [K01915; EC 6.3.1.2]
  BZ23_798: sensory box protein [K07709; EC 2.7.13.3]
  BZ23_799: bacterial regulatory, Fis family protein [K07713]
  zraP (BZ23_797): zinc resistance-associated domain protein [K07803]
  dctA (BZ23_3461): aerobic C4-dicarboxylate transport protein [K11103]
  rpoN (BZ23_3122): RNA polymerase sigma-54 factor [K03092]
  BZ23_2459: HAMP domain protein [K07711; EC 2.7.13.3]
  BZ23_2457: AAA domain family protein [K07715]
  cheR (BZ23_1975): chemotaxis protein methyltransferase [K00575; EC 2.1.1.80]
  bdlA (BZ23_2132): biofilm dispersion protein BdlA [K03406]
  BZ23_868: methyl-accepting chemotaxis (MCP) signaling domain protein [K03406]
  BZ23_1977: hypothetical protein [K05874]
  BZ23_2647: hypothetical protein [K05874]
  BZ23_3544: methyl-accepting chemotaxis (MCP) signaling domain protein [K05875]
  BZ23_1988: hypothetical protein [K05876]
  BZ23_1976: hypothetical protein [K05877]
  BZ23_2002: sensory box protein [K03776]
  BZ23_1980: cheW-like domain protein [K03408]
  cheA (BZ23_1981): chemotaxis protein CheA [K03407; EC 2.7.13.3]
  cheY (BZ23_1973): chemotaxis protein CheY [K03413]
  BZ23_1974: cheB methylesterase family protein [K03412; EC 3.1.1.61, 3.5.1.44]
  BZ23_1229: TRAP transporter solute receptor, DctP family protein [K11688]
  BZ23_1228: tripartite ATP-independent periplasmic transporter, DctQ component family protein [K11689]
  BZ23_1227: TRAP transporter, DctM subunit [K11690]
  BZ23_3953: hpt domain protein [K14978]
  BZ23_3952: bacterial regulatory s, luxR family protein [K14979]
  BZ23_633: ABC transporter family protein [K10004; EC 7.4.2.1]
  BZ23_634: amino ABC transporter, permease, 3-TM region, His/Glu/Gln/Arg/opine family domain protein [K10002]
  BZ23_635: amino ABC transporter, permease, 3-TM region, His/Glu/Gln/Arg/opine family domain protein [K10003]
  BZ23_636: bacterial extracellular solute-binding s, 3 family protein [K10001]
  BZ23_3349: bacterial regulatory s, crp family protein [K10914]
  glsA (BZ23_1491): glutaminase A [K01425; EC 3.5.1.2]
  glsA (BZ23_2786): glutaminase A [K01425; EC 3.5.1.2]
  cydA (BZ23_737): cytochrome d ubiquinol oxidase subunit 1 [K00425; EC 7.1.1.7]
  cydB (BZ23_738): cytochrome d ubiquinol oxidase, subunit II [K00426; EC 7.1.1.7]
  BZ23_739: cyd operon protein YbgT [K00424; EC 7.1.1.7]
  BZ23_1734: type I secretion system ATPase family protein [K12530]
  BZ23_1735: type I secretion membrane fusion, HlyD family protein [K12532]
  BZ23_1736: type I secretion system ATPase family protein [K12531]
  BZ23_2971: type I secretion outer membrane, TolC family protein [K12340]
  BZ23_3037: outer membrane efflux family protein [K12340]
  BZ23_3793: UDP-N-acetylglucosamine 2-epimerase [K01791; EC 5.1.3.14]
  BZ23_3794: nucleotide sugar dehydrogenase family protein [K02472; EC 1.1.1.336]
  pemA (BZ23_41): pectinesterase A [K01051; EC 3.1.1.11]
  flgM (BZ23_1302): flagellar biosynthesis anti-sigma factor FlgM [K02398]
  flgM (BZ23_2908): flagellar biosynthesis anti-sigma factor FlgM [K02398]
